One subsystem of KBase model GCF_000017305.1, a genome-scale metabolic model of Kineococcus radiotolerans SRS30216 = ATCC BAA-149: 10 reactions and 9 genes.
The model file names no subsystems; reactions are grouped by the subsystem or pathway that their identifiers have in BiGG, VMH, KEGG or MetaCyc, so a group may be only a fragment of its pathway.

reaction | equation | compartment | EC | gene rule | PMID
2-Methyl-3-oxopropanoate:NAD+ oxidoreductase (CoA-propanoylating) | NAD + CoA + 3-Oxo-2-methylpropanoate <=> NADH + CO2 + Propionyl-CoA | cytosol | 1.2.1.27 | KRAD_RS05630 | -
propanoyl-CoA:oxaloacetate C-propanoyltransferase (thioester-hydrolysing, 1-carboxyethyl-forming) | H2O + Oxaloacetate + Propionyl-CoA => CoA + H+ + 2-Methylcitrate | cytosol | 2.3.3.5, 4.1.3.31 | KRAD_RS10640 | -
2-Hydroxybutane-1,2,3-tricarboxylate hydro-lyase | 2-Methylcitrate <=> H2O + cis-2-Methylaconitate | cytosol | 4.2.1.79 | KRAD_RS10650 | -
(2S,3R)-3-Hydroxybutane-1,2,3-tricarboxylate hydro-lyase | Methylisocitrate <=> H2O + cis-2-Methylaconitate | cytosol | 4.2.1.99 | KRAD_RS03220 | -
propanoyl-CoA:phosphate propanoyltransferase | Phosphate + Propionyl-CoA <=> CoA + Propionyl phosphate | cytosol | 2.3.1.-, 2.3.1.222, 2.3.1.8 | KRAD_RS06835 | -
ATP:propanoate phosphotransferase | ATP + Propionate <=> ADP + Propionyl phosphate | cytosol | 2.7.2.1, 2.7.2.15 | KRAD_RS06840 | -
Propanoate:CoA ligase (ADP-forming) | ATP + CoA + Propionate <=> ADP + Phosphate + Propionyl-CoA | cytosol | 6.2.1.13 | KRAD_RS16520 and KRAD_RS09070 | -
(2S,3R)-3-hydroxybutane-1,2,3-tricarboxylate pyruvate-lyase (succinate-forming) | Methylisocitrate <=> Pyruvate + Succinate | cytosol | 4.1.3.30 | KRAD_RS10645 | -
ATP:propanoate adenylyltransferase | PPi + Propionyladenylate => ATP + Propionate | cytosol | 6.2.1.1, 6.2.1.17 | KRAD_RS16520 and KRAD_RS09070 | -
Propionyladenylate:CoA propionyltransferase | CoA + Propionyladenylate => AMP + H+ + Propionyl-CoA | cytosol | 6.2.1.1, 6.2.1.17 | KRAD_RS16520 and KRAD_RS09070 | -

Genes: KRAD_RS05630, KRAD_RS10640, KRAD_RS10645, KRAD_RS06835, KRAD_RS16520, KRAD_RS09070, KRAD_RS10650, KRAD_RS06840, KRAD_RS03220

Subsystem: Propanoate metabolism